One subsystem of AGORA2 Bacillus atrophaeus ATCC 9372 1, a genome-scale metabolic model of Bacillus atrophaeus ATCC 9372 1, version 2.01: 3 reactions and 2 genes.

reaction | equation | compartment | EC | gene rule | PMID
3-Hydroxy-OPC4-CoA :NAD+ Oxidoreductase | 3-Hydroxy-OPC4-CoA + NAD+ <=> 3-Oxo-OPC4-CoA + H+ + NADH | cytosol | - | WP_003327006.1 or BATRMS_RS10155 | -
3-Hydroxy-OPC6-CoA:NAD+ Oxidoreductase | 3-Hydroxy-OPC6-CoA + NAD+ <=> 3-Oxo-OPC6-CoA + H+ + NADH | cytosol | - | WP_003327006.1 or BATRMS_RS10155 | -
3-Hydroxy-OPC8-CoA:NAD+ Oxidoreductase | 3-Hydroxy-OPC8-CoA + NAD+ <=> 3-Oxo-OPC8-CoA + H+ + NADH | cytosol | - | BATRMS_RS10155 or WP_003327006.1 | -

Subsystem: Fatty acid biosynthesis